sphingosine and sphingosine-1-phosphate metabolism in an organism or community that the file does not name
Subsystem of Fischerella-sp-NIES-3754 (paromita98/RECONSTRUCTION-OF-GENOME-SCALE-METABOLIC-MODEL), a genome-scale metabolic model of an organism or community that the file does not name. It holds 68 reactions and 20 genes.

- H2O + NADP + 2,5-Dioxopentanoate <-> 2 H+ + 2-Oxoglutarate + NADPH in the cytosol. 2,5-dioxopentanoate:NADP+ 5-oxidoreductase (EC 1.2.1.26), encoded by NZ_AP017305_1_109127_107763 or NZ_AP017305_1_1502088_1500733 or NZ_AP017305_1_2874646_2876088 or NZ_AP017305_1_5547849_5546341 or NZ_AP017305_1_5583304_5581871.
- H2O + NAD + Acetaldehyde -> 2 H+ + NADH + Acetate in the cytosol. Acetaldehyde:NAD+ oxidoreductase (EC 1.2.1.3, 1.1.1.70), encoded by NZ_AP017305_1_109127_107772 or NZ_AP017305_1_1502088_1500733 or NZ_AP017305_1_2874649_2876100 or NZ_AP017305_1_5547849_5546341 or NZ_AP017305_1_5583298_5581862.
- 2 H+ + NADH + beta-Alanine <-> H2O + NAD + 3-Aminopropanal in the cytosol. 3-aminopropanal:NAD+ oxidoreductase (EC 1.2.1.3, 1.1.1.70), encoded by NZ_AP017305_1_109127_107772 or NZ_AP017305_1_1502088_1500733 or NZ_AP017305_1_2874649_2876100 or NZ_AP017305_1_5547849_5546341 or NZ_AP017305_1_5583298_5581862.
- ATP + CoA + Butyrate -> PPi + H+ + AMP + Butyryl-CoA in the cytosol. Butanoate:CoA ligase (AMP-forming) (EC 6.2.1.3), no gene assigned.
- H+ + NADPH + (2E)-Hexadecenoyl-CoA -> NADP + Palmitoyl-CoA in the cytosol. hexadecanoyl-CoA:NADP+ trans-2-oxidoreductase (EC 1.3.1.38), no gene assigned.
- ATP + CoA + Palmitate -> PPi + H+ + AMP + Palmitoyl-CoA in the cytosol. Palmitate:CoA ligase (AMP-forming) (EC 6.2.1.3), no gene assigned.
- H2O + Ceramide -> Carboxylic acid + Sphingoid in the cytosol. N-Acylsphingosine amidohydrolase (EC 3.5.1.23), no gene assigned.
- ATP + Sphingoid -> ADP + Sphingosine 1-phosphate in the cytosol. ATP:sphingosine 1-phosphotransferase (EC 2.7.1.91), no gene assigned.
- H2O + NAD + D-Glyceraldehyde -> 2 H+ + NADH + Glycerate in the cytosol. D-Glyceraldehyde:NAD+ oxidoreductase (EC 1.2.1.3, 1.1.1.70), encoded by NZ_AP017305_1_109127_107772 or NZ_AP017305_1_1502088_1500733 or NZ_AP017305_1_2874649_2876100 or NZ_AP017305_1_5547849_5546341 or NZ_AP017305_1_5583304_5581871.
- H2O + NADP + 4-Aminobutanal -> 2 H+ + NADPH + GABA in the cytosol. 4-Aminobutyraldehyde:NAD+ oxidoreductase (EC 1.2.1.3, 1.1.1.70), encoded by NZ_AP017305_1_109127_107772 or NZ_AP017305_1_1502088_1500733 or NZ_AP017305_1_2874649_2876100 or NZ_AP017305_1_5547849_5546341 or NZ_AP017305_1_5583304_5581871.
- H+ + NADPH + 2-trans-Hexadecenal -> NADP + Hexadecanal in the cytosol. hexadecanal:NADP+ delta2-oxidoreductase (EC 1.3.1.27), encoded by NZ_AP017305_1_1389080_1388073 or NZ_AP017305_1_1846402_1847958 or NZ_AP017305_1_2326602_2328374 or NZ_AP017305_1_2597536_2596544 or NZ_AP017305_1_2718673_2719683 or NZ_AP017305_1_277537_278451 or NZ_AP017305_1_4086852_4085074 or NZ_AP017305_1_4193325_4191667 or NZ_AP017305_1_5127929_5129470 or NZ_AP017305_1_5407773_5406604 or NZ_AP017305_1_5598370_5597378.
- H2O + NAD + 4-Aminobutanal -> 2 H+ + NADH + GABA in the cytosol. 4-aminobutanal:NAD+ 1-oxidoreductase (EC 1.2.1.3, 1.1.1.70), encoded by NZ_AP017305_1_109127_107772 or NZ_AP017305_1_1502088_1500733 or NZ_AP017305_1_2874649_2876100 or NZ_AP017305_1_5547849_5546341 or NZ_AP017305_1_5583304_5581871.
- H2O + NAD + Indoleacetaldehyde <-> 2 H+ + NADH + Indoleacetate in the cytosol. Indole-3-acetaldehyde:NAD+ oxidoreductase (EC 1.2.1.3, 1.1.1.70), encoded by NZ_AP017305_1_109127_107772 or NZ_AP017305_1_1502088_1500733 or NZ_AP017305_1_2874649_2876100 or NZ_AP017305_1_5547849_5546341 or NZ_AP017305_1_5583304_5581871.
- H2O + NAD + 2-Propyn-1-al <-> 2 H+ + NADH + Propynoate in the cytosol. 2-Propyn-1-al:NAD+ oxidoreductase (EC 1.2.1.3, 1.1.1.70), encoded by NZ_AP017305_1_109127_107772 or NZ_AP017305_1_1502088_1500733 or NZ_AP017305_1_2874649_2876100 or NZ_AP017305_1_5547849_5546341 or NZ_AP017305_1_5583304_5581871.
- 2 H2O + NAD + Glucurone -> 3 H+ + NADH + D-Glucarate in the cytosol. D-Glucuronolactone:NAD+ oxidoreductase (EC 1.2.1.3, 1.1.1.70), encoded by NZ_AP017305_1_109127_107772 or NZ_AP017305_1_1502088_1500733 or NZ_AP017305_1_2874649_2876100 or NZ_AP017305_1_5547849_5546341 or NZ_AP017305_1_5583304_5581871.
- H2O + NAD + 4-Trimethylammoniobutanal <-> 2 H+ + NADH + gamma-butyrobetaine in the cytosol. 4-Trimethylammoniobutanal:NAD+ 1-oxidoreductase (EC 1.2.1.3, 1.1.1.70), encoded by NZ_AP017305_1_109127_107763 or NZ_AP017305_1_1502088_1500733 or NZ_AP017305_1_2874649_2876100 or NZ_AP017305_1_5547849_5546341 or NZ_AP017305_1_5583298_5581862.
- H2O + NAD + Protocatechuatealdehyde <-> 2 H+ + NADH + Homoprotocatechuate in the cytosol. 3,4-Dihydroxyphenylacetaldehyde:NAD+ oxidoreductase (EC 1.2.1.3, 1.1.1.70), encoded by NZ_AP017305_1_109127_107772 or NZ_AP017305_1_1502088_1500733 or NZ_AP017305_1_2874649_2876100 or NZ_AP017305_1_5547849_5546341 or NZ_AP017305_1_5583292_5581853.
- H+ + NADPH + (2E)-Octenoyl-CoA -> NADP + Octanoyl-CoA in the cytosol. trans-Oct-2-enoyl-CoA reductase (EC 1.3.1.38), no gene assigned.
- H+ + NADPH + (2E)-Dodecenoyl-CoA -> NADP + Lauroyl-CoA in the cytosol. trans-Dodec-2-enoyl-CoA reductase (EC 1.3.1.38), no gene assigned.
- H2O + NAD + 3-Oxo-2-methylpropanoate <-> 2 H+ + NADH + Methylmalonate in the cytosol. (S)-Methylmalonate semialdehyde:NAD+ oxidoreductase (EC 1.2.1.3, 1.1.1.70), encoded by NZ_AP017305_1_109127_107772 or NZ_AP017305_1_1502088_1500733 or NZ_AP017305_1_2874649_2876100 or NZ_AP017305_1_5547849_5546341 or NZ_AP017305_1_5583304_5581871.
- H+ + NADPH + (2E)-Tetradecenoyl-CoA -> NADP + Myristoyl-CoA in the cytosol. trans-Tetradec-2-enoyl-CoA reductase (EC 1.3.1.38), no gene assigned.
- H2O + NAD + Imidazole acetaldehyde <-> 2 H+ + NADH + 4-Imidazoleacetate in the cytosol. Imidazole acetaldehyde:NAD+ oxidoreductase (EC 1.2.1.3, 1.1.1.70), encoded by NZ_AP017305_1_109127_107772 or NZ_AP017305_1_1502088_1500733 or NZ_AP017305_1_2874649_2876100 or NZ_AP017305_1_5547849_5546341 or NZ_AP017305_1_5583304_5581871.
- H2O + NAD + 3alpha,7alpha-Dihydroxy-5beta-cholestan-26-al <-> 2 H+ + NADH + 3alpha,7alpha-Dihydroxy-5beta-cholestanate in the cytosol. 3alpha,7alpha-Dihydroxy-5beta-cholestan-26-al:NAD+ oxidoreductase (EC 1.2.1.3, 1.1.1.70), encoded by NZ_AP017305_1_109127_107772 or NZ_AP017305_1_1502088_1500733 or NZ_AP017305_1_2874649_2876100 or NZ_AP017305_1_5547849_5546341 or NZ_AP017305_1_5583304_5581871.
- H+ + NADPH + (2E)-Decenoyl-CoA -> NADP + Decanoyl-CoA in the cytosol. trans-Dec-2-enoyl-CoA reductase (EC 1.3.1.38), no gene assigned.
- H2O + NAD + 3,4-Dihydroxymandelaldehyde <-> 2 H+ + NADH + Dihydroxymandelic acid in the cytosol. 3,4-Dihydroxymandelaldehyde:NAD+ oxidoreductase (EC 1.2.1.3, 1.1.1.70), encoded by NZ_AP017305_1_109127_107772 or NZ_AP017305_1_1502088_1500733 or NZ_AP017305_1_2874649_2876100 or NZ_AP017305_1_5547849_5546341 or NZ_AP017305_1_5583298_5581862.
- H2O + NAD + 3-Methoxy-4-hydroxyphenylglycolaldehyde <-> 2 H+ + NADH + Vanillylmandelic acid in the cytosol. 3-Methoxy-4-hydroxyphenylglycolaldehyde:NAD+ oxidoreductase (EC 1.2.1.3, 1.1.1.70), encoded by NZ_AP017305_1_109127_107772 or NZ_AP017305_1_1502088_1500733 or NZ_AP017305_1_2874649_2876100 or NZ_AP017305_1_5547849_5546341 or NZ_AP017305_1_5583298_5581862.
- H2O + NAD + 5-Hydroxyindoleacetaldehyde <-> 2 H+ + NADH + 5-Hydroxyindoleacetate in the cytosol. 5-Hydroxyindoleacetaldehyde:NAD+ oxidoreductase (EC 1.2.1.3, 1.1.1.70), encoded by NZ_AP017305_1_109127_107772 or NZ_AP017305_1_1502088_1500733 or NZ_AP017305_1_2874649_2876100 or NZ_AP017305_1_5547849_5546341 or NZ_AP017305_1_5583304_5581871.
- H2O + NAD + N4-Acetylaminobutanal <-> 2 H+ + NADH + 4-Acetamidobutanoate in the cytosol. N4-Acetylaminobutanal:NAD+ oxidoreductase (EC 1.2.1.3, 1.1.1.70), encoded by NZ_AP017305_1_109127_107772 or NZ_AP017305_1_1502088_1500733 or NZ_AP017305_1_2874649_2876100 or NZ_AP017305_1_5547849_5546341 or NZ_AP017305_1_5583304_5581871.
- H2O + NAD + 2-Chloroethanal <-> 2 H+ + NADH + Chloroacetic acid in the cytosol. Chloroacetaldehyde:NAD+ oxidoreductase (EC 1.2.1.3, 1.1.1.70), encoded by NZ_AP017305_1_109127_107772 or NZ_AP017305_1_1502088_1500733 or NZ_AP017305_1_2874649_2876100 or NZ_AP017305_1_5547849_5546341 or NZ_AP017305_1_5583304_5581871.
- H2O + NAD + Perillaldehyde <-> 2 H+ + NADH + Perillic acid in the cytosol. Aldehyde:NAD+ oxidoreductase (EC 1.2.1.3, 1.1.1.70), encoded by NZ_AP017305_1_109127_107772 or NZ_AP017305_1_1502088_1500733 or NZ_AP017305_1_2874649_2876100 or NZ_AP017305_1_5547849_5546341 or NZ_AP017305_1_5583304_5581871.
- H2O + Dihydroceramide -> Carboxylic acid + Sphinganine in the cytosol. N-acylsphingosine amidohydrolase (EC 3.5.1.23), no gene assigned.
- ATP + Sphinganine -> H+ + ADP + Sphinganine 1-phosphate in the cytosol. ATP:sphinganine 1-phosphotransferase (EC 2.7.1.91), no gene assigned.
- H2O + Ceramide II -> Carboxylic acid + Phytosphingosine in the cytosol. Phytoceramide amidohydrolase (EC 3.5.1.23), no gene assigned.
- H+ + NADPH + (2E)-Hexenoyl-CoA -> NADP + Hexanoyl-CoA in the cytosol. trans-Hex-2-enoyl-CoA reductase (EC 1.3.1.38), no gene assigned.
- ATP + CoA + fa1 -> PPi + AMP + fa1coa in the cytosol. FACOAL140(ISO) (EC 6.2.1.3), no gene assigned.
- ATP + CoA + fa4 -> PPi + AMP + fa4coa in the cytosol. FACOAL150(anteiso) (EC 6.2.1.3), no gene assigned.
- ATP + CoA + fa3 -> PPi + AMP + fa3coa in the cytosol. FACOAL150(ISO) (EC 6.2.1.3), no gene assigned.
- ATP + CoA + fa6 -> PPi + AMP + fa6coa in the cytosol. FACOAL160(ISO) (EC 6.2.1.3), no gene assigned.
- ATP + CoA + fa12 -> PPi + AMP + fa12coa in the cytosol. FACOAL170(anteiso) (EC 6.2.1.3), no gene assigned.
- ATP + CoA + fa11 -> PPi + AMP + fa11coa in the cytosol. FACOAL170(ISO) (EC 6.2.1.3), no gene assigned.
- ATP + CoA + Myristic acid -> PPi + H+ + AMP + Myristoyl-CoA in the cytosol. acyl-coenzyme A ligase (EC 6.2.1.3), no gene assigned.
- ATP [cytosol] + CoA [cytosol] + H+ [extracellular space] + Decanoate [extracellular space] -> PPi [cytosol] + 2 H+ [cytosol] + AMP [cytosol] + Decanoyl-CoA [cytosol]. fatty-acid-CoA ligase (decanoate transport via vectoral Co-A coupling) (EC 6.2.1.3), no gene assigned.
- ATP [cytosol] + CoA [cytosol] + H+ [extracellular space] + ddca [extracellular space] -> PPi [cytosol] + 2 H+ [cytosol] + AMP [cytosol] + Lauroyl-CoA [cytosol]. fatty-acid-CoA ligase (dodecanoate transport via vectoral Co-A coupling) (EC 6.2.1.3), no gene assigned.
- ATP [cytosol] + CoA [cytosol] + H+ [extracellular space] + Myristic acid [extracellular space] -> PPi [cytosol] + 2 H+ [cytosol] + AMP [cytosol] + Myristoyl-CoA [cytosol]. fatty-acid-CoA ligase (tetradecanoate transport via vectoral Co-A coupling) (EC 6.2.1.3), no gene assigned.
- ATP [cytosol] + CoA [cytosol] + H+ [extracellular space] + tetradecenoate [extracellular space] -> PPi [cytosol] + H+ [cytosol] + AMP [cytosol] + Tetradecenoyl-CoA [cytosol]. fatty-acid-CoA ligase (tetradecenoate transport via vectoral Co-A coupling) (EC 6.2.1.3), no gene assigned.
- ATP [cytosol] + CoA [cytosol] + H+ [extracellular space] + Palmitate [extracellular space] -> PPi [cytosol] + 2 H+ [cytosol] + AMP [cytosol] + Palmitoyl-CoA [cytosol]. fatty-acid-CoA ligase (hexadecanoate transport via vectoral Co-A coupling) (EC 6.2.1.3), no gene assigned.
- ATP [cytosol] + CoA [cytosol] + H+ [extracellular space] + hexadecenoate [extracellular space] -> PPi [cytosol] + H+ [cytosol] + AMP [cytosol] + Hexadecenoyl-CoA [cytosol]. fatty-acid-CoA ligase (hexadecenoate transport via vectoral Co-A coupling) (EC 6.2.1.3), no gene assigned.
- ATP [cytosol] + CoA [cytosol] + H+ [extracellular space] + ocdca [extracellular space] -> PPi [cytosol] + 2 H+ [cytosol] + AMP [cytosol] + strcoa [cytosol]. fatty-acid-CoA ligase (octadecanoate transport via vectoral Co-A coupling) (EC 6.2.1.3), no gene assigned.
- ATP [cytosol] + CoA [cytosol] + H+ [extracellular space] + octadecenoate [extracellular space] -> PPi [cytosol] + H+ [cytosol] + AMP [cytosol] + Octadecenoyl-CoA [cytosol]. fatty-acid-CoA ligase (octadecenoate transport via vectoral Co-A coupling) (EC 6.2.1.3), no gene assigned.
- ATP [cytosol] + CoA [cytosol] + H+ [extracellular space] + Hexanoate [extracellular space] -> PPi [cytosol] + 2 H+ [cytosol] + AMP [cytosol] + Hexanoyl-CoA [cytosol]. fatty-acid-CoA ligase (hexanoate transport via vectoral Co-A coupling) (EC 6.2.1.3), no gene assigned.
- ATP [cytosol] + CoA [cytosol] + H+ [extracellular space] + octanoate [extracellular space] -> PPi [cytosol] + 2 H+ [cytosol] + AMP [cytosol] + Octanoyl-CoA [cytosol]. fatty-acid-CoA ligase (octanoate transport via vectoral Co-A coupling) (EC 6.2.1.3), no gene assigned.
- ATP + CoA + octadecynoate -> PPi + AMP + Octadecynoyl-CoA in the cytosol. fatty-acid--CoA ligase (octadecynoate) (EC 6.2.1.3), no gene assigned.
- ATP + CoA + ocdca -> PPi + H+ + AMP + strcoa in the cytosol. acyl-coenzyme A ligase (EC 6.2.1.3), no gene assigned.
- ATP + CoA + ddca -> PPi + H+ + AMP + Lauroyl-CoA in the cytosol. acyl-coenzyme A ligase (EC 6.2.1.3), no gene assigned.
- ATP + CoA + Decanoate -> PPi + H+ + AMP + Decanoyl-CoA in the cytosol. fatty-acid--CoA ligase (decanoate), peroxisomal (EC 6.2.1.3), no gene assigned.
- H2O + NAD + octanal <-> 2 H+ + NADH + octanoate in the cytosol. 1-octanal dehydrogenase (NAD+) (EC 1.2.1.3, 1.1.1.70), encoded by NZ_AP017305_1_109127_107772 or NZ_AP017305_1_1502088_1500733 or NZ_AP017305_1_2874649_2876100 or NZ_AP017305_1_5547849_5546341 or NZ_AP017305_1_5583304_5581871.
- ATP + CoA + octanoate -> PPi + H+ + AMP + Octanoyl-CoA in the cytosol. octanoyl-CoA ligase (EC 6.2.1.3), no gene assigned.
- H2O + NAD + 1-Octanal <-> 2 H+ + NADH + octanoate in the cytosol. fatty aldehyde dehydrogenase (EC 1.2.1.3, 1.1.1.70), encoded by NZ_AP017305_1_109127_107772 or NZ_AP017305_1_1502088_1500733 or NZ_AP017305_1_2874649_2876100 or NZ_AP017305_1_5547849_5546341 or NZ_AP017305_1_5583304_5581871.
- ATP + CoA + Fatty acid (Iso-C16:1) <-> PPi + H+ + AMP + Iso-C16:1 CoA in the cytosol. fatty-acid--CoA ligase (Iso-C16:1) (EC 6.2.1.3), no gene assigned.
- ATP + CoA + Fatty acid (Anteiso-C17:1) <-> PPi + H+ + AMP + Anteiso-C17:1 CoA in the cytosol. fatty-acid--CoA ligase (anteiso-C17:1) (EC 6.2.1.3), no gene assigned.
- ATP + CoA + Fatty acid (Iso-C17:1) <-> PPi + H+ + AMP + Iso-C17:1 CoA in the cytosol. fatty-acid--CoA ligase (Iso-C17:1) (EC 6.2.1.3), no gene assigned.
- ATP + CoA + fa1 -> PPi + AMP + Iso-C14:0 CoA in the cytosol. fatty-acid--CoA ligase (Iso-C14:0) (EC 6.2.1.3), no gene assigned.
- ATP + CoA + fa4 -> PPi + AMP + Anteiso-C15:0 CoA in the cytosol. fatty-acid--CoA ligase (anteiso-C15:0) (EC 6.2.1.3), no gene assigned.
- ATP + CoA + fa3 -> PPi + AMP + Iso-C15:0 CoA in the cytosol. fatty-acid--CoA ligase (Iso-C15:0) (EC 6.2.1.3), no gene assigned.
- ATP + CoA + fa6 -> PPi + AMP + Iso-C16:0 CoA in the cytosol. fatty-acid--CoA ligase (Iso-C16:0) (EC 6.2.1.3), no gene assigned.
- ATP + CoA + fa11 -> PPi + AMP + Iso-C17:0 CoA in the cytosol. fatty-acid--CoA ligase (Iso-C17:0) (EC 6.2.1.3), no gene assigned.
- ATP + CoA + Oleate -> PPi + H+ + AMP + cis-octadec-9-enoyl-coa in the cytosol. acyl coa transferase (c18:1(c9)) (EC 6.2.1.3), no gene assigned.
- H2O + NAD + 3-Butyn-1-al <-> 2 H+ + NADH + 3-Butynoate in the cytosol. 3-Butyn-1-al:NAD+ oxidoreductase (EC 1.2.1.3, 1.1.1.70), encoded by NZ_AP017305_1_109127_107772 or NZ_AP017305_1_1502088_1500733 or NZ_AP017305_1_2874649_2876100 or NZ_AP017305_1_5547849_5546341 or NZ_AP017305_1_5583304_5581871.